Pathway: Selenocompound metabolism - Mycobacterium tuberculosis RGTB423
KEGG pathway mti00450
Organism: Mycobacterium tuberculosis RGTB423 (Prokaryotes > Bacteria > Actinomycetota > Mycobacterium)
The steps and any description are KEGG's general ones. This genome's genes are matched to them by orthology.
Only part of this genome's gene assignments is listed here.
Class: Metabolism > Metabolism of other amino acids

[Reactions]
* L-Selenocysteine => L-Alanine + Hydrogen selenide. L-Selenocysteine + Reduced acceptor <=> Hydrogen selenide + L-Alanine + Acceptor (R03599, EC 4.4.1.16). Catalysed by cysteine desulfurase / selenocysteine lyase: MRGA423_09190.
* Selenate => Adenylyl selenate. ATP + Selenate <=> Diphosphate + Adenylyl selenate (R04929, EC 2.7.7.4). Catalysed by bifunctional enzyme CysN/CysC: MRGA423_08035; sulfate adenylyltransferase subunit 2: MRGA423_08030.
* L-Selenocystathionine => Selenohomocysteine. L-Selenocystathionine + H2O <=> Selenohomocysteine + Ammonia + Pyruvate (R04941, EC 4.4.1.13). Catalysed by cysteine-S-conjugate beta-lyase: MRGA423_00485, MRGA423_14245.
* Selenohomocysteine => L-Selenomethionine. Selenohomocysteine + 5-Methyltetrahydropteroyltri-L-glutamate <=> L-Selenomethionine + Tetrahydropteroyltri-L-glutamate (R09365, EC 2.1.1.13, 2.1.1.14). Catalysed by 5-methyltetrahydrofolate--homocysteine methyltransferase: MRGA423_13200; 5-methyltetrahydropteroyltriglutamate--homocysteine methyltransferase: MRGA423_07075.
* L-Selenomethionine => Selenomethionyl-tRNA(Met). ATP + L-Selenomethionine + tRNA(Met) <=> AMP + Diphosphate + Selenomethionyl-tRNA(Met) (R04773, EC 6.1.1.10). Catalysed by methionyl-tRNA synthetase: MRGA423_06280.
* Selenite => Hydrogen selenide. Hydrogen selenide + 3 NADP+ + 3 H2O <=> Selenite + 3 NADPH + 5 H+ (R03596, EC 1.8.1.9). Catalysed by thioredoxin reductase (NADPH): MRGA423_09225, MRGA423_24700.
* Methylselenic acid => Methaneselenol. 2 NADPH + 2 H+ + Methylselenic acid <=> 2 NADP+ + 2 H2O + Methaneselenol (R09372, EC 1.8.1.9). Catalysed by thioredoxin reductase (NADPH): MRGA423_09225, MRGA423_24700.
